AGORA2 Staphylococcus pseudintermedius HKU10 03: Vitamin B12 metabolism
Organism: Staphylococcus pseudintermedius HKU10 03
12 reactions and 6 genes.

- adenosyl-cobyric acid + 1-Aminopropan-2-ol <-> Adenosyl cobinamide + H2O in the cytosol. adenosylcobinamide amidohydrolase (EC 3.5.1.90), encoded by WP_015728545.1.
- Adenosyl cobinamide + ATP -> Adenosyl cobinamide phosphate + ADP + H+ in the cytosol. Adenosyl cobinamide kinase (EC 2.7.1.156), encoded by SPSINT_RS11725.
- Adenosyl cobinamide phosphate + GTP + H+ -> Adenosine-GDP-cobinamide + Diphosphate in the cytosol. Adenosyl cobinamide phosphate guanyltransferase (EC 2.7.1.156), no gene assigned.
- Adenosine-GDP-cobinamide + N1-(alpha-D-ribosyl)-5,6-dimethylbenzimidazole -> Adenosylcobalamin + GMP + H+ in the cytosol. Adenosylcobalamin 5-phosphate synthase (EC 3.1.3.73), no gene assigned.
- Adenosyl cobinamide + GTP -> Adenosyl cobinamide phosphate + GDP + H+ in the cytosol. Adenosyl cobinamide kinase (GTP) (EC 2.7.1.156), encoded by SPSINT_RS11725.
- ATP + Cobinamide + H+ <-> Adenosyl cobinamide + triphosphate(5-) in the cytosol. Cobinamide adenyltransferase (EC 2.5.1.17), no gene assigned.
- 2 S-Adenosyl-L-methionine + Coproporphyrinogen III -> 2 CO2 + 2 5-Deoxyadenosine + 2 L-methionine + Protoporphyrinogen IX in the cytosol. Oxygen Independent coproporphyrinogen-III oxidase (EC 1.3.99.22), no gene assigned.
- N1-(5-Phospho-alpha-D-ribosyl)-5,6-dimethylbenzimidazole + H2O -> phosphate + N1-(alpha-D-ribosyl)-5,6-dimethylbenzimidazole in the cytosol. alpha-ribazole 5-phosphate phosphatase (EC 3.1.3.-), no gene assigned.
- S-Adenosyl-L-methionine + Uroporphyrinogen III <-> S-Adenosyl-L-homocysteine + H+ + Precorrin 1 in the cytosol. S adenosyl L methionine uroporphyrinogen III C methyltransferase, encoded by SPSINT_RS10540.
- S-Adenosyl-L-methionine + Precorrin 1 <-> S-Adenosyl-L-homocysteine + dihydrosirohydrochlorin in the cytosol. S adenosyl L methionine precorrin 1 C methyltransferase, encoded by SPSINT_RS10540.
- dihydrosirohydrochlorin + NAD+ -> H+ + NADH + sirohydrochlorin in the cytosol. sirohydrochlorin dehydrogenase (NAD) (EC 1.3.1.76, 2.1.1.107), encoded by 937773.3.2071_2.peg.
- Fe2+ + sirohydrochlorin -> 3 H+ + Siroheme in the cytosol. sirohydrochlorin ferrochelatase (EC 2.1.1.107, 1.3.1.76, 4.99.1.4), encoded by SPSINT_RS10560 or WP_037542317.1.

Genes: WP_015728545.1, SPSINT_RS11725, SPSINT_RS10540, 937773.3.2071_2.peg, SPSINT_RS10560, WP_037542317.1